One subsystem of AGORA 1.03 Porphyromonas uenonis 60-3, a genome-scale metabolic model of Porphyromonas uenonis 60-3: 11 reactions and 9 genes.

1. adenylsuccinate lyase, EC 4.3.2.2
   N6-(1,2-Dicarboxyethyl)-AMP <=> AMP + Fumarate  (cytosol)
   Genes: 596327.3.peg.354

2. adenylosuccinate lyase, EC 4.3.2.2
   (S)-2-[5-Amino-1-(5-phospho-D-ribosyl)imidazole-4-carboxamido]succinate <=> 5-Amino-1-(5-Phospho-D-ribosyl)imidazole-4-carboxamide + Fumarate  (cytosol)
   Genes: 596327.3.peg.354

3. Phosphoribosylaminoimidazolecarboxamide Formyltransferase, EC 2.1.2.3
   10-Formyltetrahydrofolate + 5-Amino-1-(5-Phospho-D-ribosyl)imidazole-4-carboxamide <=> 5-Formamido-1-(5-phospho-D-ribosyl)imidazole-4-carboxamide + 5,6,7,8-Tetrahydrofolate  (cytosol)
   Genes: 596327.3.peg.187

4. IMP Cyclohydrolase, EC 2.1.2.3, 3.5.4.10
   H2O + IMP <=> 5-Formamido-1-(5-phospho-D-ribosyl)imidazole-4-carboxamide  (cytosol)
   Genes: 596327.3.peg.187

5. Glutamine Phosphoribosyldiphosphate Amidotransferase, EC 2.4.2.14
   L-glutamine + H2O + 5-Phospho-alpha-D-ribose 1-diphosphate => L-glutamate(1-) + Diphosphate + 5-Phospho-beta-D-ribosylamine  (cytosol)
   Genes: 596327.3.peg.1201

6. phosphoribosylglycinamide synthetase
   ATP + Glycine + 5-Phospho-beta-D-ribosylamine => ADP + N1-(5-Phospho-D-ribosyl)glycinamide + H+ + phosphate  (cytosol)
   Genes: 596327.3.peg.907

7. phosphoribosylglycinamide formyltransferase, irreversible
   10-Formyltetrahydrofolate + N1-(5-Phospho-D-ribosyl)glycinamide => N2-Formyl-N1-(5-phospho-D-ribosyl)glycinamide + H+ + 5,6,7,8-Tetrahydrofolate  (cytosol)
   Genes: 596327.3.peg.1106

8. Phosphoribosylformylglycinamidine Synthase, EC 6.3.5.3
   ATP + N2-Formyl-N1-(5-phospho-D-ribosyl)glycinamide + L-glutamine + H2O => ADP + 2-(Formamido)-N1-(5-phospho-D-ribosyl)acetamidine + L-glutamate(1-) + H+ + phosphate  (cytosol)
   Genes: 596327.3.peg.1576

9. phosphoribosylaminoimidazole synthase, EC 6.3.3.1
   ATP + 2-(Formamido)-N1-(5-phospho-D-ribosyl)acetamidine => ADP + 5-amino-1-(5-phospho-D-ribosyl)imidazole + 2 H+ + phosphate  (cytosol)
   Genes: 596327.3.peg.1171

10. Phosphoribosylaminoimidazole carboxylase
   5-amino-1-(5-phospho-D-ribosyl)imidazole + ATP + Bicarbonate => 5-amino-1-(5-phospho-D-ribosyl)imidazole-4-carboxylate + ADP + H+ + phosphate  (cytosol)
   Genes: 596327.3.peg.671

11. phosphoribosylaminoimidazolesuccinocarboxamide synthase, EC 6.3.2.6
   5-amino-1-(5-phospho-D-ribosyl)imidazole-4-carboxylate + L-aspartate(1-) + ATP => (S)-2-[5-Amino-1-(5-phospho-D-ribosyl)imidazole-4-carboxamido]succinate + ADP + H+ + phosphate  (cytosol)
   Genes: 596327.3.peg.113

Genes: 596327.3.peg.354, 596327.3.peg.187, 596327.3.peg.671, 596327.3.peg.1106, 596327.3.peg.1201, 596327.3.peg.907, 596327.3.peg.1171, 596327.3.peg.113, 596327.3.peg.1576

Subsystem: Purine synthesis